One subsystem of EMBL GEMs Oligella urethralis DSM 7531, a genome-scale metabolic model of Oligella urethralis DSM 7531: 45 reactions and 33 genes.
The model file names no subsystems; reactions are grouped by the subsystem or pathway that their identifiers have in BiGG, VMH, KEGG or MetaCyc, so a group may be only a fragment of its pathway.

- H+ + NADH + 2-Dehydro-D-gluconate -> D-Gluconate + NAD+ in the cytosol. 2-dehydro-D-gluconate reductase (NADH), encoded by DYH35_RS05900 [WP_018026285_1].
- 5-Dehydro-D-gluconate + H+ + NADPH <-> D-Gluconate + NADP+ in the cytosol. 5-dehydro-D-gluconate reductase (EC 1.1.1.69), encoded by DYH35_RS06870 [WP_018026100_1].
- H+ + NADPH + 2-Dehydro-D-gluconate -> D-Gluconate + NADP+ in the cytosol. 2-dehydro-D-gluconate reductase (NADPH) (EC 1.1.1.215), encoded by DYH35_RS05900 [WP_018026285_1].
- H2O + 2-Hydroxyhepta-2-4-dienedioate -> 2,4-Dihydroxyhept-2-enedioate in the cytosol. 2hh24dd hydratase, encoded by DYH35_RS09195 [WP_018026827_1].
- 2,4-Dihydroxyhept-2-enedioate -> Pyruvate + Succinic semialdehyde in the cytosol. 2,4-dihydroxyhept-2-ene-1,7-dioic acid aldolase (EC 4.1.2.52), no gene assigned.
- Methylisocitrate <-> Pyruvate + Succinate in the cytosol. Methylisocitrate lyase (EC 4.1.3.30), encoded by prpB [WP_018025787_1].
- Propanoyl-CoA + Succinate -> Propionate (n-C3:0) + Succinyl-CoA in the cytosol. Propanoyl-CoA: succinate CoA-transferase (EC 2.8.3.1), encoded by DYH35_RS03455 [WP_018026433_1].
- ADP + Propanoyl phosphate <-> ATP + Propionate (n-C3:0) in the cytosol. Propionate kinase (EC 2.7.2.15), encoded by DYH35_RS11025 [WP_018027103_1].
- Succinyl-CoA -> (R)-Methylmalonyl-CoA in the cytosol. Methylmalonyl-CoA mutase (EC 5.4.99.2), no gene assigned.
- (R)-Methylmalonyl-CoA <-> (S)-Methylmalonyl-CoA in the cytosol. Methylmalonyl-CoA epimerase (EC 5.1.99.1), encoded by DYH35_RS00615 [WP_018025445_1].
- H+ + (S)-Methylmalonyl-CoA -> CO2 + Propanoyl-CoA in the cytosol. Methylmalonyl-CoA decarboxylase (EC 4.1.1.9), no gene assigned.
- H2O + Oxaloacetate + Propanoyl-CoA -> 2-Methylcitrate + CoA + H+ in the cytosol. 2-methylcitrate synthase (EC 2.3.3.5), encoded by prpC [WP_018025786_1].
- 2-Methylcitrate -> Cis-2-Methylaconitate + H2O in the cytosol. 2-methylcitrate dehydratase (EC 4.2.1.79), no gene assigned.
- Cis-2-Methylaconitate + H2O <-> Methylisocitrate in the cytosol. 2-methylisocitrate dehydratase (EC 4.2.1.99), encoded by acnA [WP_018025781_1] or acnB [WP_018025783_1] or acnD [WP_018025925_1].
- Phosphate + Propanoyl-CoA -> CoA + Propanoyl phosphate in the cytosol. Phosphate acetyltransferase (EC 2.3.1.8), encoded by pta [WP_018027049_1].
- D-Ribulose 5-phosphate <-> D-Arabinose 5-phosphate in the cytosol. Arabinose-5-phosphate isomerase (EC 5.3.1.13), encoded by DYH35_RS02755 [WP_018025884_1].
- N-acetylmuramate 6-phosphate + H2O -> N-Acetyl-D-glucosamine 6-phosphate + D-Lactate in the cytosol. N-acetylmuramate 6-phosphate hydrolase (EC 4.2.1.126), no gene assigned.
- D-Glyceraldehyde + H+ + NADH <-> Glycerol + NAD+ in the cytosol. Alcohol dehydrogenase (glycerol) (EC 1.1.1.72), encoded by DYH35_RS02855 [WP_018025864_1] or WP_018027200.1.
- NAD+ + Butanol <-> Butanal + H+ + NADH in the cytosol. Alcohol dehydrogenase (butanol) (EC 1.1.1, 1.1.1.-), encoded by DYH35_RS02855 [WP_018025864_1].
- Butanal + H2O + NAD+ -> Butyrate (n-C4:0) + 2 H+ + NADH in the cytosol. Aldehyde dehydrogenase (butanal, NAD), no gene assigned.
- H2O + NADP+ + Propanal -> 2 H+ + NADPH + Propionate (n-C3:0) in the cytosol. Aldehyde dehydrogenase (propanal, NADP), encoded by DYH35_RS01385 [WP_018025603_1].
- D Arabinose <-> D-Ribulose in the cytosol. L-fucose isomerase (EC 5.3.1.3), encoded by mutS [WP_018026251_1].
- H2O + Cyclic diguanosine monophosphate -> H+ + 5-Phosphoguanylyl(3->5)guanosine in the cytosol. 3,5-cyclic-nucleotide phosphodiesterase, encoded by DYH35_RS09730 [WP_018026490_1] or DYH35_RS01835 [WP_018026900_1] or DYH35_RS06570 [WP_026156852_1].
- Glycerol 3-phosphate + NADP+ <-> Dihydroxyacetone phosphate + H+ + NADPH in the cytosol. Glycerol-3-phosphate dehydrogenase (NADP) (EC 1.1.1.94), encoded by DYH35_RS01865 [WP_018026894_1].
- D-Glucosamine 6-phosphate + H2O -> D-Fructose 6-phosphate + Ammonium in the cytosol. Glucosamine-6-phosphate deaminase (EC 3.5.99.6), encoded by nagB [WP_018026385_1].
- Hydroxypyruvate <-> 2-Hydroxy-3-oxopropanoate in the cytosol. Hydroxypyruvate isomerase (EC 5.3.1.22), no gene assigned.
- 2-Hydroxy-3-oxopropanoate + H+ + NADH <-> (R)-Glycerate + NAD+ in the cytosol. Tartronate semialdehyde reductase (EC 1.1.1.60), no gene assigned.
- H+ + Hydroxypyruvate + NADH -> (R)-Glycerate + NAD+ in the cytosol. Hydroxypyruvate reductase (NADH) (EC 1.1.1.81), encoded by DYH35_RS05900 [WP_018026285_1].
- H+ + Hydroxypyruvate + NADPH -> (R)-Glycerate + NADP+ in the cytosol. Hydroxypyruvate reductase (NADPH) (EC 1.1.1.81), encoded by DYH35_RS05900 [WP_018026285_1].
- H2O + L-Lactaldehyde + NAD+ -> 2 H+ + L-Lactate + NADH in the cytosol. Lactaldehyde dehydrogenase (EC 1.2.1.22), encoded by DYH35_RS01385 [WP_018025603_1] or WP_018027200.1.
- H+ + L-Lactaldehyde + NADH <-> (S)-Propane-1,2-diol + NAD+ in the cytosol. Lacaldehyde reductase (S-propane-1,2-diol forming) (EC 1.1.1.77), encoded by DYH35_RS02855 [WP_018025864_1].
- H2O + 2-Oxopent-4-enoate -> 4-Hydroxy-2-oxopentanoate in the cytosol. 2-oxopent-4-enoate hydratase (EC 4.2.1.80), encoded by DYH35_RS09180 [WP_018026824_1].
- 4-Hydroxy-2-oxopentanoate -> Acetaldehyde + Pyruvate in the cytosol. 4-hydroxy-2-oxopentanoate aldolase (EC 4.1.3.39), encoded by dmpG [WP_018026826_1].
- Acetaldehyde + H2O + NAD+ -> Acetate + 2 H+ + NADH in the cytosol. Aldehyde dehydrogenase (acetaldehyde, NAD) (EC 1.2.1.5), encoded by DYH35_RS01385 [WP_018025603_1].
- Acetaldehyde + H2O + NADP+ -> Acetate + 2 H+ + NADPH in the cytosol. Aldehyde dehydrogenase (acetaldehyde, NADP) (EC 1.2.1.5), encoded by DYH35_RS01385 [WP_018025603_1].
- ATP + CoA + Phenylacetic acid -> AMP + Phenylacetyl-CoA + Diphosphate in the cytosol. Phenylacetate-CoA ligase (EC 6.2.1.30), encoded by DYH35_RS00805 [WP_018025483_1].
- 2-Phosphoglycolate + H2O -> Glycolate + Phosphate in the cytosol. Phosphoglycolate phosphatase (EC 3.1.3.18), encoded by DYH35_RS00850 [WP_018025492_1] or DYH35_RS05090 [WP_018026143_1] or DYH35_RS03470 [WP_018026430_1].
- D-Glucose 1-phosphate <-> D-Glucose 6-phosphate in the cytosol. Phosphoglucomutase (EC 5.4.2.5), no gene assigned.
- D-Mannose 1-phosphate <-> D-Mannose 6-phosphate in the cytosol. Phosphomannomutase (EC 5.4.2.8), encoded by murU [WP_026156874_1] or DYH35_RS02920 [WP_051052492_1].
- 2-Deoxy-D-ribose 1-phosphate <-> 2-Deoxy-D-ribose 5-phosphate in the cytosol. Phosphopentomutase 2 (deoxyribose) (EC 5.4.2.7), no gene assigned.
- 2-Deoxy-D-ribose 5-phosphate -> Acetaldehyde + Glyceraldehyde 3-phosphate in the cytosol. Deoxyribose-phosphate aldolase (EC 4.1.2.4), no gene assigned.
- UDPglucose <-> UDPgalactose in the cytosol. UDPglucose 4-epimerase (EC 5.1.3.2), encoded by galE [WP_018026265_1] or pseB [WP_018027384_1].
- (S)-3-Methyl-2-oxopentanoate + CoA + Ferredoxin (oxidized form 4:2) <-> CO2 + H+ + 2-Methylbutanoyl-CoA + Ferredoxin (reduced form 4:2) in the cytosol. 3-methyl-2-oxopentanoate dehydrogenase (ferredoxin), no gene assigned.
- Formyl-CoA + Oxalate <-> Formate + Oxalyl-CoA in the cytosol. Formyl-CoA Transferase (EC 2.8.3.16), encoded by DYH35_RS10460 [WP_018027267_1].
- H+ + Oxalyl-CoA -> CO2 + Formyl-CoA in the cytosol. Oxalyl-CoA decarboxylase (EC 4.1.1.8), no gene assigned.

Subsystem: Alternate Carbon Metabolism